Ubiquinone and other terpenoid-quinone biosynthesis in Escherichia coli 10 0833
Subsystem of AGORA2 Escherichia coli 10 0833, a genome-scale metabolic model of Escherichia coli 10 0833, version 2.01. It holds 28 reactions and 18 genes.

- 2-Octaprenyl-3-methyl-6-methoxy-1,4-benzoquinone + Nicotinamide adenine dinucleotide phosphate - reduced + O2 -> Water + Nicotinamide adenine dinucleotide phosphate + 2-Octaprenyl-3-methyl-5-hydroxy-6-methoxy-1,4-benzoquinone in the cytosol. oxidoreductase (EC 1.14.13.-), encoded by 1005466.3.942_16.peg.
- S-Adenosyl-L-methionine + 2-Octaprenyl-3-methyl-5-hydroxy-6-methoxy-1,4-benzoquinone <-> S-Adenosyl-L-homocysteine + Ubiquinone-8 in the cytosol. 3-demethylubiquinone-9 3-o-methyltransferase (EC 2.1.1.64), encoded by 1005466.3.3064_11.peg or 1005466.3.3064_11.peg.
- S-Adenosyl-L-homocysteine + Menaquinol 7 + Nicotinamide adenine dinucleotide phosphate -> 2-Demethylmenaquinone 7 + S-Adenosyl-L-methionine + Nicotinamide adenine dinucleotide phosphate - reduced in the cytosol. S-adenosylmethione,2-demthylmenaquinone methyltransferase (menaquinone 7), no gene assigned.
- 2-Demethylmenaquinone 7 + Carbon dioxide + Nicotinamide adenine dinucleotide - reduced + Diphosphate -> 1,4-Dihydroxy-2-naphthoate + all-trans-Heptaprenyl diphosphate + Nicotinamide adenine dinucleotide in the cytosol. 1,4-dihydroxy-2-naphthoate polyprenyltransferase (EC 2.5.1.74), no gene assigned.
- 1,4-Dihydroxy-2-naphthoate + Phytyl diphosphate <-> Carbon dioxide + Demethylphylloquinone + proton + Diphosphate in the cytosol. 1,4-dihydroxy-2-naphthoate octaprenyltransferase (EC 2.5.1.74), encoded by WP_001308187.1.
- 1,4-Dihydroxy-2-naphthoate + all-trans-Octaprenyl diphosphate -> 2-Demethylmenaquinone 8 + Carbon dioxide + proton + Diphosphate in the cytosol. 1,4-dihydroxy-2-naphthoate octaprenyltransferase, encoded by 1005466.3.5071.peg.
- 2-Demethylmenaquinone 8 + S-Adenosyl-L-methionine <-> S-Adenosyl-L-homocysteine + proton + Menaquinone 8 in the cytosol. S-adenosylmethione:2-demthylmenaquinone methyltransferase (menaquinone 8), encoded by 1005466.3.4967.peg.
- 1,4-Dihydroxy-2-naphthoate + proton + all-trans-Octaprenyl diphosphate -> 2-Demethylmenaquinol 8 + Carbon dioxide + Diphosphate in the cytosol. 1,4-dihydroxy-2-naphthoate octaprenyltransferase (EC 2.5.1.74), encoded by WP_001308187.1.
- 2-Demethylmenaquinol 8 + S-Adenosyl-L-methionine -> S-Adenosyl-L-homocysteine + proton + Menaquinol 8 in the cytosol. S-adenosylmethione:2-demthylmenaquinole methyltransferase (menaquinone 8) (EC 2.1.1.163), no gene assigned.
- 2-Octaprenyl-3-methyl-5-hydroxy-6-methoxy-1,4-benzoquinol + S-Adenosyl-L-methionine -> S-Adenosyl-L-homocysteine + proton + Ubiquinol-8 in the cytosol. 3-Dimethylubiquinonol 3-methyltransferase (EC 2.1.1.64), no gene assigned.
- 2-Octaprenyl-6-hydroxyphenol + S-Adenosyl-L-methionine -> 2-Octaprenyl-6-methoxyphenol + S-Adenosyl-L-homocysteine + proton in the cytosol. 2-octaprenyl-6-hydroxyphenol methylase (EC 2.1.1.222, 2.1.1.64), encoded by 1005466.3.3064_11.peg or 1005466.3.3064_11.peg.
- 2-Octaprenyl-6-methoxyphenol + O2 -> 2-Octaprenyl-6-methoxy-1,4-benzoquinone + Water in the cytosol. 2-octaprenyl-6-methoxyphenol hydroxylase (EC 1.14.13.-), encoded by 1005466.3.3902.peg.
- 2-Octaprenyl-6-methoxyphenol + 2 ATP + 3 Water + Nicotinamide adenine dinucleotide -> 2-Octaprenyl-6-methoxy-1,4-benzoquinol + 2 ADP + 3 proton + Nicotinamide adenine dinucleotide - reduced + 2 hydrogenphosphate in the cytosol. 2-octaprenyl-6-methoxyphenol hydroxylase (anaerobic) (EC 1.14.13.-), no gene assigned.
- 2-Octaprenyl-6-methoxy-1,4-benzoquinol + S-Adenosyl-L-methionine -> 2-Octaprenyl-3-methyl-6-methoxy- 1,4-benzoquinol + S-Adenosyl-L-homocysteine + proton in the cytosol. 2-Octaprenyl-6-methoxy-benzoquinol methylase (EC 2.1.1.201), no gene assigned.
- 2-Octaprenyl-3-methyl-6-methoxy- 1,4-benzoquinol + 2 ATP + 3 Water + Nicotinamide adenine dinucleotide -> 2-Octaprenyl-3-methyl-5-hydroxy-6-methoxy-1,4-benzoquinol + 2 ADP + 3 proton + Nicotinamide adenine dinucleotide - reduced + 2 hydrogenphosphate in the cytosol. 2-Octaprenyl-3-methyl-6-methoxy-1,4-benzoquinol hydroxylase (anaerobic) (EC 1.14.13.-), no gene assigned.
- chorismate -> 4-hydroxybenzoate + Pyruvate in the cytosol. Chorismate pyruvate lyase (EC 4.1.3.40), encoded by 1005466.3.5185_1.peg.
- 4-hydroxybenzoate + all-trans-Octaprenyl diphosphate -> 3-Octaprenyl-4-hydroxybenzoate + Diphosphate in the cytosol. Hydroxybenzoate octaprenyltransferase (EC 2.5.1.39), encoded by 1005466.3.5186_4.peg.
- 3-Octaprenyl-4-hydroxybenzoate + proton -> 2-Octaprenylphenol + Carbon dioxide in the cytosol. Octaprenyl-hydroxybenzoate decarboxylase (EC 4.1.1.-), encoded by 1005466.3.4975_6.peg.
- 2-Octaprenylphenol + 2 ATP + 3 Water + Nicotinamide adenine dinucleotide -> 2-Octaprenyl-6-hydroxyphenol + 2 ADP + 3 proton + Nicotinamide adenine dinucleotide - reduced + 2 hydrogenphosphate in the cytosol. 2-Octaprenylphenol hydroxylase (anaerobic), no gene assigned.
- 2-Oxoglutarate + proton + Isochorismate <-> 2-Succinyl-6-hydroxy-2,4-cyclohexadiene-1-carboxylate + Carbon dioxide + Pyruvate in the cytosol. 2 succinyl 6 hydroxy 2 4 cyclohexadiene 1 carboxylate synthase (EC 4.2.99.20, 2.2.1.9), no gene assigned.
- 2-Succinyl-6-hydroxy-2,4-cyclohexadiene-1-carboxylate -> Water + o-Succinylbenzoate in the cytosol. O-succinylbenzoate-CoA synthase (EC 4.2.1.-), encoded by 1005466.3.3098.peg.
- ATP + Coenzyme A + o-Succinylbenzoate -> AMP + Diphosphate + O-Succinylbenzoyl-CoA in the cytosol. o-succinylbenzoate-CoA ligase (EC 6.2.1.26), encoded by 1005466.3.3097.peg.
- proton + O-Succinylbenzoyl-CoA -> 1,4-Dihydroxy-2-naphthoyl-CoA + Water in the cytosol. 1,4-dihydroxy-2-naphthoyl-CoA synthase, encoded by BD51_RS10745.
- 1,4-Dihydroxy-2-naphthoyl-CoA + Water -> Coenzyme A + 1,4-Dihydroxy-2-naphthoate + proton in the cytosol. 1,4-dihydroxy-2-naphthoyl-CoA hydrolase, encoded by 1005466.3.2272.peg.
- O-Succinylbenzoyl-CoA -> Coenzyme A + 1,4-Dihydroxy-2-naphthoate in the cytosol. naphthoate synthase (EC 4.1.3.36), encoded by 1005466.3.3099.peg.
- chorismate <-> Isochorismate in the cytosol. isochorismate synthase (EC 5.4.99.6), encoded by 1005466.3.864.peg or 1005466.3.3102.peg.
- 2-Oxoglutarate + proton + Isochorismate -> 2-Succinyl-5-enolpyruvyl-6-hydroxy-3-cyclohexene-1-carboxylate + Carbon dioxide in the cytosol. 2-succinyl-5-enolpyruvyl-6-hydroxy-3-cyclohexene-1-carboxylic-acid synthase (EC 2.2.1.9), encoded by 1005466.3.3101.peg.
- 2-Succinyl-5-enolpyruvyl-6-hydroxy-3-cyclohexene-1-carboxylate -> 2-Succinyl-6-hydroxy-2,4-cyclohexadiene-1-carboxylate + Pyruvate in the cytosol. 2-succinyl-6-hydroxy-2,4-cyclohexadiene-1-carboxylate synthase (EC 4.2.99.20), encoded by 1005466.3.3100.peg.

Genes: 1005466.3.942_16.peg, 1005466.3.3902.peg, 1005466.3.4967.peg, 1005466.3.5185_1.peg, WP_001308187.1, 1005466.3.5071.peg, BD51_RS10745, 1005466.3.3064_11.peg, 1005466.3.5186_4.peg, 1005466.3.864.peg, 1005466.3.3102.peg, 1005466.3.2272.peg, 1005466.3.3099.peg, 1005466.3.4975_6.peg, 1005466.3.3101.peg, 1005466.3.3100.peg, 1005466.3.3097.peg, 1005466.3.3098.peg